One subsystem of EMBL GEMs Streptococcus massiliensis DSM 18628, a genome-scale metabolic model of Streptococcus massiliensis DSM 18628: 6 reactions and 3 genes.
The model file names no subsystems; reactions are grouped by the subsystem or pathway that their identifiers have in BiGG, VMH, KEGG or MetaCyc, so a group may be only a fragment of its pathway.

reaction | equation | compartment | EC | gene rule | PMID
Arabinose reductase | L-Arabinose + H+ + NADPH <-> NADP+ + L Arabinitol | cytosol | 1.1.1.2, 1.1.1.21 | WP_018371463.1 | -
Beta glucosidase  cellobiose | H2O + Cellobiose -> 2 D-Glucose | extracellular space | 3.2.1.21, 3.2.1.74 | WP_018370779.1 | -
Beta glucosidase  methyl alpha D glucoside | H2O + Alpha Methyl D glucoside -> D-Glucose + Methanol | extracellular space | 3.2.1.21 | WP_018370779.1 | -
Beta glucosidase | H2O + Beta Methylglucoside -> D-Glucose + Methanol | extracellular space | 3.2.1.21 | WP_018370779.1 | -
Salicin 6 phosphate glucohydrolase | H2O + Salicin 6-phosphate -> D-Glucose 6-phosphate + 2 Hydroxymethyl phenol | cytosol | 3.2.1.86 | WP_018371386.1 | -
Tartrate decarboxylase | H+ + L-tartrate -> CO2 + (R)-Glycerate | cytosol | 4.1.1.73 | - | -

Genes: WP_018371463.1, WP_018370779.1, WP_018371386.1

Subsystem: Carbohydrates and related molecules